Porphyrin and chlorophyll metabolism in Candidatus Carsonella ruddii HC isolate Thao2000
Subsystem of Path2Models BMID000000142720, a genome-scale metabolic model of Candidatus Carsonella ruddii HC isolate Thao2000. It holds 1 reaction and 1 gene.
The model assigns no subsystems; reactions are grouped by the KEGG pathway of their KEGG reaction, so a group may be only a fragment of its pathway. Arrows are two-way because the pipeline did not curate directions.

- ATP + L-glutamate + tRNA(Glu) <=> diphosphate(3-) + AMP + L-glutamyl-tRNA(Glu) in the intracellular. L-glutamate:tRNA(Glu) ligase (AMP-forming) (EC 6.1.1.17, 6.1.1.24), encoded by A353_RS00605.